# Cyanoamino acid metabolism - Bifidobacterium animalis subsp. lactis Bi-07
KEGG pathway bls00460
Organism: Bifidobacterium animalis subsp. lactis Bi-07 (Prokaryotes > Bacteria > Actinomycetota > Bifidobacterium)
Projected from a reference pathway through KEGG orthologs, so not all of it need apply to this organism.
Class: Metabolism > Metabolism of other amino acids

[Reactions]
* Dhurrin => (S)-4-Hydroxymandelonitrile. Dhurrin + H2O <=> (S)-4-Hydroxymandelonitrile + beta-D-Glucose (R10035, EC 3.2.1.21). Catalysed by beta-glucosidase: W91_0044, W91_1580; beta-glucosidase: W91_0150.
* Prunasin => Mandelonitrile. Prunasin + H2O <=> Mandelonitrile + D-Glucose (R02558, EC 3.2.1.21). Catalysed by beta-glucosidase: W91_0044, W91_1580; beta-glucosidase: W91_0150.
* Amygdalin => Prunasin. Prunasin + D-Glucose <=> Amygdalin + H2O (R02985, EC 3.2.1.21). Catalysed by beta-glucosidase: W91_0044, W91_1580; beta-glucosidase: W91_0150.
* Lotaustralin => (2R)-2-Hydroxy-2-methylbutanenitrile. Lotaustralin + H2O <=> (2R)-2-Hydroxy-2-methylbutanenitrile + beta-D-Glucose (R10039, EC 3.2.1.21). Catalysed by beta-glucosidase: W91_0044, W91_1580; beta-glucosidase: W91_0150.
* Linamarin => Acetone cyanohydrin. Linamarin + H2O <=> Acetone cyanohydrin + beta-D-Glucose (R10040, EC 3.2.1.21). Catalysed by beta-glucosidase: W91_0044, W91_1580; beta-glucosidase: W91_0150.
